AGORA2 Bacteroides vulgatus ERR2221267: Transport, periplasmatic (part 1 of 2)
Organism: Bacteroides vulgatus ERR2221267
233 reactions.

reaction | equation | compartment | EC | gene rule | PMID
12PPD_Stex: (S)-propane-1,2-diol diffusion extracellular to periplasm | (S)-propane-1,2-diol [extracellular space] ⇌ (S)-propane-1,2-diol [periplasm] | several | - | - | -
12PPDtpp: S-Propane-1,2-diol facilitated transport, periplasmatic | (S)-propane-1,2-diol [periplasm] ⇌ (S)-propane-1,2-diol [cytosol] | several | - | - | -
26DAP_Mtex: meso-2,6-Diaminoheptanedioate diffusion extracellular to periplasm | meso-2,6-Diaminoheptanedioate [extracellular space] ⇌ meso-2,6-Diaminoheptanedioate [periplasm] | several | - | - | -
DAPabcpp: M-diaminopimelic acid ABC transport, periplasmatic | meso-2,6-Diaminoheptanedioate [periplasm] + ATP [cytosol] + H2O [cytosol] → meso-2,6-Diaminoheptanedioate [cytosol] + ADP [cytosol] + H+ [cytosol] + phosphate [cytosol] | several | - | - | -
2OBUTtex: 2-Oxobutanoate diffusion extracellular to periplasm | 2-Oxobutanoate [extracellular space] ⇌ 2-Oxobutanoate [periplasm] | several | - | - | -
2OBUTt2rpp: 2-Oxobutanoate transport via proton symport, reversible, periplasmatic | 2-Oxobutanoate [periplasm] + H+ [periplasm] ⇌ 2-Oxobutanoate [cytosol] + H+ [cytosol] | several | - | - | -
4ABUTtex: 4-Aminobutanoate diffusion extracellular to periplasm | 4-Aminobutanoate [extracellular space] ⇌ 4-Aminobutanoate [periplasm] | several | - | - | -
ABUTt2rpp: Transport of 4-Aminobutyrate  via Proton Symport, Reversible, periplasmatic | 4-Aminobutanoate [periplasm] + H+ [periplasm] ⇌ 4-Aminobutanoate [cytosol] + H+ [cytosol] | several | - | - | -
7DHCDCHOLtex: 7-Dehydrochenodeoxycholate diffusion extracellular to periplasm | 7-Dehydrochenodeoxycholate [extracellular space] ⇌ 7-Dehydrochenodeoxycholate [periplasm] | several | - | - | -
7OCHOLATEtex: 3alpha,12alpha-Dihydroxy-7-oxo-5beta-cholanate diffusion extracellular to periplasm | 3alpha,12alpha-Dihydroxy-7-oxo-5beta-cholanate [extracellular space] ⇌ 3alpha,12alpha-Dihydroxy-7-oxo-5beta-cholanate [periplasm] | several | - | - | -
BIACt4pp: Bile acid transport, 7-Dehydrocholate, periplasmatic | 3alpha,12alpha-Dihydroxy-7-oxo-5beta-cholanate [periplasm] + H+ [periplasm] ⇌ 3alpha,12alpha-Dihydroxy-7-oxo-5beta-cholanate [cytosol] + H+ [cytosol] | several | - | - | -
ACGALtex: N-acetyl-D-galactosamine diffusion extracellular to periplasm | N-acetyl-D-galactosamine [extracellular space] ⇌ N-acetyl-D-galactosamine [periplasm] | several | - | - | -
ACGALt2rpp: N-acetylgalactosamine reversible transport via proton symport, periplasmatic | N-acetyl-D-galactosamine [periplasm] + H+ [periplasm] ⇌ N-acetyl-D-galactosamine [cytosol] + H+ [cytosol] | several | - | - | -
ACGAMtex: N-acetyl-D-glucosamine diffusion extracellular to periplasm | N-acetyl-D-glucosamine [extracellular space] ⇌ N-acetyl-D-glucosamine [periplasm] | several | - | - | -
ACGAMtr2pp: acgam[c] transport via proton symport, periplasmatic | N-acetyl-D-glucosamine [periplasm] + H+ [periplasm] ⇌ N-acetyl-D-glucosamine [cytosol] + H+ [cytosol] | several | - | - | -
ACNAMtex: N-acetylneuraminate diffusion extracellular to periplasm | N-acetylneuraminate [extracellular space] ⇌ N-acetylneuraminate [periplasm] | several | - | - | -
ACNAMabcpp: N-acetylneuraminic acid uptake via ABC transporter, periplasmatic | N-acetylneuraminate [periplasm] + ATP [cytosol] + H2O [cytosol] → N-acetylneuraminate [cytosol] + ADP [cytosol] + H+ [cytosol] + phosphate [cytosol] | several | - | - | -
ACtex: acetate diffusion extracellular to periplasm | Acetate [extracellular space] ⇌ Acetate [periplasm] | several | - | - | -
ACtrpp: acetate transporter, periplasmatic | Acetate [periplasm] ⇌ Acetate [cytosol] | several | - | - | -
ADEtex: Adenine diffusion extracellular to periplasm | Adenine [extracellular space] ⇌ Adenine [periplasm] | several | - | - | -
ADNtex: Adenosine diffusion extracellular to periplasm | Adenosine [extracellular space] ⇌ Adenosine [periplasm] | several | - | - | -
ADNCNT3tcpp: Adenosine Transport Cnt3, periplasmatic | Adenosine [periplasm] + H+ [periplasm] ⇌ Adenosine [cytosol] + H+ [cytosol] | several | - | - | -
ADOCBLtex: Adenosylcobalamin diffusion extracellular to periplasm | Adenosylcobalamin [extracellular space] ⇌ Adenosylcobalamin [periplasm] | several | - | - | -
ADOCBLabcpp: Adenosylcobalamin transport via ABC system, periplasmatic | Adenosylcobalamin [periplasm] + ATP [cytosol] + H2O [cytosol] → Adenosylcobalamin [cytosol] + ADP [cytosol] + H+ [cytosol] + phosphate [cytosol] | several | - | - | -
ALA_Ltex: L-alanine diffusion extracellular to periplasm | L-alanine [extracellular space] ⇌ L-alanine [periplasm] | several | - | - | -
ALAt2rpp: L-Alanine Reversible Transport via Proton Symport, periplasmatic | L-alanine [periplasm] + H+ [periplasm] ⇌ L-alanine [cytosol] + H+ [cytosol] | several | - | - | -
AMYLOPECT900tex: Amylopectin, 900 repeat units diffusion extracellular to periplasm | Amylopectin, 900 repeat units [extracellular space] ⇌ Amylopectin, 900 repeat units [periplasm] | several | - | - | -
AMYLOSE300tex: amylose (n=300 repeat units, alpha-1,4-glc) diffusion extracellular to periplasm | amylose (n=300 repeat units, alpha-1,4-glc) [extracellular space] ⇌ amylose (n=300 repeat units, alpha-1,4-glc) [periplasm] | several | - | - | -
ARABINOXYLtex: Arabinoxylan, 30 xyl_D, 18 arab_L, 3 gal, 3 glc_D diffusion extracellular to periplasm | Arabinoxylan [extracellular space] ⇌ Arabinoxylan [periplasm] | several | - | - | -
ARABTTRtex: Arabinotriose diffusion extracellular to periplasm | Arabinotriose [extracellular space] ⇌ Arabinotriose [periplasm] | several | - | - | -
ARAB_Ltex: L-arabinose diffusion extracellular to periplasm | L-arabinose [extracellular space] ⇌ L-arabinose [periplasm] | several | - | - | -
ARBabcpp: L-arabinose transport via ABC system, periplasmatic | L-arabinose [periplasm] + ATP [cytosol] + H2O [cytosol] → ADP [cytosol] + L-arabinose [cytosol] + H+ [cytosol] + phosphate [cytosol] | several | 3.6.3.17 | - | -
ARBt2rpp: L-arabinose transport via proton symport, periplasmatic | L-arabinose [periplasm] + H+ [periplasm] ⇌ L-arabinose [cytosol] + H+ [cytosol] | several | - | - | -
ARSENBtex: Arsenobetaine diffusion extracellular to periplasm | Arsenobetaine [extracellular space] ⇌ Arsenobetaine [periplasm] | several | - | - | -
ARSENBabcpp: arsenobetaine transport in via ABC system, periplasmatic | Arsenobetaine [periplasm] + ATP [cytosol] + H2O [cytosol] → ADP [cytosol] + Arsenobetaine [cytosol] + H+ [cytosol] + phosphate [cytosol] | several | - | - | -
BZAMt2rpp: Benzamide transport via proton symport, periplasm | Benzamide [periplasm] + H+ [periplasm] ⇌ Benzamide [cytosol] + H+ [cytosol] | several | - | - | -
BZtepp: beta-glucuronidase reaction product export Benzoate, periplasmatic | benzoate [cytosol] → benzoate [periplasm] | several | - | - | -
BZtex: benzoate diffusion extracellular to periplasm | benzoate [extracellular space] ⇌ benzoate [periplasm] | several | - | - | -
C02528tex: chenodeoxycholate diffusion extracellular to periplasm | chenodeoxycholate [extracellular space] ⇌ chenodeoxycholate [periplasm] | several | - | - | -
BIACt2pp: Bile acid transport, chenodeoxycholate, periplasmatic | chenodeoxycholate [periplasm] + H+ [periplasm] ⇌ chenodeoxycholate [cytosol] + H+ [cytosol] | several | - | - | -
CA2tex: calcium(2+) diffusion extracellular to periplasm | calcium(2+) [extracellular space] ⇌ calcium(2+) [periplasm] | several | 3.6.3.8 | - | -
CAt4ipp: Calcium transport via proton antiport, irreversible, periplasmatic | calcium(2+) [periplasm] + H+ [cytosol] → calcium(2+) [cytosol] + H+ [periplasm] | several | - | - | -
CBL1tex: Cob(I)alamin diffusion extracellular to periplasm | Cob(I)alamin [extracellular space] ⇌ Cob(I)alamin [periplasm] | several | - | - | -
CBL1abcpp: Cob(1)alamin transport via ABC system, periplasmatic | ATP [cytosol] + Cob(I)alamin [periplasm] + H2O [cytosol] → ADP [cytosol] + Cob(I)alamin [cytosol] + H+ [cytosol] + phosphate [cytosol] | several | 3.6.3.33 | - | -
CBL2tex: Cob(II)alamin diffusion extracellular to periplasm | Cob(II)alamin [extracellular space] ⇌ Cob(II)alamin [periplasm] | several | - | - | -
CBL2abcpp: Cob(II)alamin transport via ABC system, periplasmatic | ATP [cytosol] + Cob(II)alamin [periplasm] + H2O [cytosol] → ADP [cytosol] + Cob(II)alamin [cytosol] + H+ [cytosol] + phosphate [cytosol] | several | - | - | -
CD2abc1pp: cadmium transport out via ABC system, periplasmatic | ATP [cytosol] + Cadmium [cytosol] + H2O [cytosol] → ADP [cytosol] + Cadmium [periplasm] + H+ [cytosol] + phosphate [cytosol] | several | - | - | -
CD2tex: Cadmium diffusion extracellular to periplasm | Cadmium [extracellular space] ⇌ Cadmium [periplasm] | several | - | - | -
CHOLATEtex: Cholate diffusion extracellular to periplasm | Cholate [extracellular space] ⇌ Cholate [periplasm] | several | - | - | -
BIACt1pp: Bile acid transport, cholate, periplasmatic | Cholate [periplasm] + H+ [periplasm] ⇌ Cholate [cytosol] + H+ [cytosol] | several | - | - | -
CLtex: Chloride diffusion extracellular to periplasm | Chloride [extracellular space] ⇌ Chloride [periplasm] | several | - | - | -
r2137pp: Major Facilitator(MFS) TCDB:2.A.1.14.6, periplasmatic | Chloride [periplasm] ⇌ Chloride [cytosol] | several | - | - | -
CO2tex: carbon dioxide diffusion extracellular to periplasm | CO2 [extracellular space] ⇌ CO2 [periplasm] | several | - | - | -
CO2tpp: CO2 Transporter via Diffusion, periplasmatic | CO2 [periplasm] ⇌ CO2 [cytosol] | several | - | - | -
COBALT2tex: Co2+ diffusion extracellular to periplasm | Co2+ [extracellular space] ⇌ Co2+ [periplasm] | several | - | - | -
COBALTt5pp: cobalt transport in/out via permease (no H+), periplasmatic | Co2+ [cytosol] ⇌ Co2+ [periplasm] | several | - | - | -
CORE2tex: Core 2 diffusion extracellular to periplasm | Core 2 [extracellular space] ⇌ Core 2 [periplasm] | several | - | - | -
CORE3tex: Core 3 diffusion extracellular to periplasm | Core 3 [extracellular space] ⇌ Core 3 [periplasm] | several | - | - | -
CORE4tex: Core 4 diffusion extracellular to periplasm | Core 4 [extracellular space] ⇌ Core 4 [periplasm] | several | - | - | -
CORE5tex: Core 5 diffusion extracellular to periplasm | Core 5 [extracellular space] ⇌ Core 5 [periplasm] | several | - | - | -
CORE6tex: Core 6 diffusion extracellular to periplasm | Core 6 [extracellular space] ⇌ Core 6 [periplasm] | several | - | - | -
CORE7tex: Core 7 diffusion extracellular to periplasm | Core 7 [extracellular space] ⇌ Core 7 [periplasm] | several | - | - | -
CORE8tex: Core 8 diffusion extracellular to periplasm | Core 8 [extracellular space] ⇌ Core 8 [periplasm] | several | - | - | -
CRO4t3pp: chromate transport out via proton antiport, periplasmatic | chromate [cytosol] + H+ [periplasm] ⇌ chromate [periplasm] + H+ [cytosol] | several | - | - | -
CRO4tex: chromate diffusion extracellular to periplasm | chromate [extracellular space] ⇌ chromate [periplasm] | several | - | - | -
CTBTtex: crotonobetaine diffusion extracellular to periplasm | crotonobetaine [extracellular space] ⇌ crotonobetaine [periplasm] | several | - | - | -
CTBTabcpp: Crotono-betaine ABC transport, periplasmatic | ATP [cytosol] + crotonobetaine [periplasm] + H2O [cytosol] → ADP [cytosol] + crotonobetaine [cytosol] + H+ [cytosol] + phosphate [cytosol] | several | - | - | -
CU2tex: Cu2+ diffusion extracellular to periplasm | Cu2+ [extracellular space] ⇌ Cu2+ [periplasm] | several | - | - | -
Cuabcpp: Copper transport via ABC system, periplasmatic | ATP [cytosol] + Cu2+ [periplasm] + H2O [cytosol] → ADP [cytosol] + Cu2+ [cytosol] + H+ [cytosol] + phosphate [cytosol] | several | - | - | -
Cut1pp: Copper export via ATPase, periplasmatic | ATP [cytosol] + Cu2+ [cytosol] + H2O [cytosol] → ADP [cytosol] + Cu2+ [periplasm] + H+ [cytosol] + phosphate [cytosol] | several | - | - | -
CYS_Ltex: L-cysteine diffusion extracellular to periplasm | L-cysteine [extracellular space] ⇌ L-cysteine [periplasm] | several | - | - | -
DCATpp: Deoxycholate exporter, periplasmatic | deoxycholic acid [cytosol] + H+ [cytosol] ⇌ deoxycholic acid [periplasm] + H+ [periplasm] | several | - | - | -
DCHACtex: deoxycholic acid diffusion extracellular to periplasm | deoxycholic acid [extracellular space] ⇌ deoxycholic acid [periplasm] | several | - | - | -
DEXTRINtex: Dextrin diffusion extracellular to periplasm | Dextrin [extracellular space] ⇌ Dextrin [periplasm] | several | - | - | -
DEXTRINabcpp: Dextrin uptake via ABC transporter, periplasmatic | ATP [cytosol] + Dextrin [periplasm] + H2O [cytosol] → ADP [cytosol] + Dextrin [cytosol] + H+ [cytosol] + phosphate [cytosol] | several | - | - | -
DST_ANTIGENtex: disialyl-T antigen diffusion extracellular to periplasm | disialyl-T antigen [extracellular space] ⇌ disialyl-T antigen [periplasm] | several | - | - | -
F1Atex: F1alpha diffusion extracellular to periplasm | F1alpha [extracellular space] ⇌ F1alpha [periplasm] | several | - | - | -
FE2tex: Fe2+ diffusion extracellular to periplasm | Fe2+ [extracellular space] ⇌ Fe2+ [periplasm] | several | - | - | -
FE2abcpp: iron (II) transport via ABC system, periplasmatic | ATP [cytosol] + Fe2+ [periplasm] + H2O [cytosol] → ADP [cytosol] + Fe2+ [cytosol] + H+ [cytosol] + phosphate [cytosol] | several | - | - | -
FE3tex: Fe3+ diffusion extracellular to periplasm | Fe3+ [extracellular space] ⇌ Fe3+ [periplasm] | several | - | - | -
FE3abcpp: iron (III) transport via ABC system, periplasmatic | ATP [cytosol] + Fe3+ [periplasm] + H2O [cytosol] → ADP [cytosol] + Fe3+ [cytosol] + H+ [cytosol] + phosphate [cytosol] | several | 3.6.3.30 | - | -
FORtex: Formate diffusion extracellular to periplasm | Formate [extracellular space] ⇌ Formate [periplasm] | several | - | - | -
FORtpp: formate transport via diffusion, periplasmatic | Formate [periplasm] ⇌ Formate [cytosol] | several | - | - | -
FRUtex: D-Fructose diffusion extracellular to periplasm | D-Fructose [extracellular space] ⇌ D-Fructose [periplasm] | several | - | - | -
FRUt2rpp: D-fructose transport in via proton symport reversible, periplasmatic | D-Fructose [periplasm] + H+ [periplasm] ⇌ D-Fructose [cytosol] + H+ [cytosol] | several | - | - | -
FUMtex: Fumarate diffusion extracellular to periplasm | Fumarate [extracellular space] ⇌ Fumarate [periplasm] | several | - | - | -
FUMt2pp: fumarate irreversible transport via symport, periplasmatic | Fumarate [periplasm] + H+ [periplasm] → Fumarate [cytosol] + H+ [cytosol] | several | - | - | -
GALTtex: galactitol diffusion extracellular to periplasm | galactitol [extracellular space] ⇌ galactitol [periplasm] | several | - | - | -
GALTptspp: Galactitol transport via PEP:Pyr PTS, periplasmatic | galactitol [periplasm] + Phosphoenolpyruvate [cytosol] → Galactitol 1-phosphate [cytosol] + Pyruvate [cytosol] | several | - | - | -
PYRt2rpp: Transport of Pyruvate Reversible via Proton Symport, periplasmatic | H+ [periplasm] + Pyruvate [periplasm] ⇌ H+ [cytosol] + Pyruvate [cytosol] | several | - | - | -
GALURt2rpp: galacturonate transport in via proton symport, periplasmatic | D-Galacturonate [cytosol] + H+ [cytosol] ⇌ D-Galacturonate [periplasm] + H+ [periplasm] | several | - | - | -
GALURtex: D-Galacturonate diffusion extracellular to periplasm | D-Galacturonate [extracellular space] ⇌ D-Galacturonate [periplasm] | several | - | - | -
GALtex: D-Galactose diffusion extracellular to periplasm | D-Galactose [extracellular space] ⇌ D-Galactose [periplasm] | several | - | - | -
GALabcpp: D-galactose transport via ABC system, periplasmatic | ATP [cytosol] + D-Galactose [periplasm] + H2O [cytosol] → ADP [cytosol] + D-Galactose [cytosol] + H+ [cytosol] + phosphate [cytosol] | several | 3.6.3.17 | - | -
GALt2_2pp: D-Galactose Transport via Proton Symport, periplasmatic | D-Galactose [periplasm] + 2 H+ [periplasm] ⇌ D-Galactose [cytosol] + 2 H+ [cytosol] | several | - | - | -
GAMtex: D-Glucosamine diffusion extracellular to periplasm | D-Glucosamine [extracellular space] ⇌ D-Glucosamine [periplasm] | several | - | - | -
GAMt2rpp: glucosamine transport (proton symport), periplasmatic | D-Glucosamine [periplasm] + H+ [periplasm] ⇌ D-Glucosamine [cytosol] + H+ [cytosol] | several | - | - | -
GBBTNtex: gamma-butyrobetaine diffusion extracellular to periplasm | gamma-butyrobetaine [extracellular space] ⇌ gamma-butyrobetaine [periplasm] | several | - | - | -
GBBTNabcpp: gbbtn[c] ABC transport, periplasmatic | ATP [cytosol] + gamma-butyrobetaine [periplasm] + H2O [cytosol] → ADP [cytosol] + gamma-butyrobetaine [cytosol] + H+ [cytosol] + phosphate [cytosol] | several | - | - | -
GCALDtex: glycolaldehyde diffusion extracellular to periplasm | glycolaldehyde [extracellular space] ⇌ glycolaldehyde [periplasm] | several | - | - | -
GCALDtpp: Glycoaldehydye reversible transport, periplasmatic | glycolaldehyde [periplasm] ⇌ glycolaldehyde [cytosol] | several | - | - | -
GLCURtex: D-glucuronate diffusion extracellular to periplasm | D-glucuronate [extracellular space] ⇌ D-glucuronate [periplasm] | several | - | - | -
GLCURt2rpp: glucuronate transport in via proton symport, periplasmatic | D-glucuronate [periplasm] + H+ [periplasm] ⇌ D-glucuronate [cytosol] + H+ [cytosol] | several | - | - | -
GLC_Dtex: D-glucose diffusion extracellular to periplasm | D-glucose [extracellular space] ⇌ D-glucose [periplasm] | several | - | - | -
GLCabcpp: D-glucose transport via ABC system, periplasmatic | ATP [cytosol] + D-glucose [periplasm] + H2O [cytosol] → ADP [cytosol] + D-glucose [cytosol] + H+ [cytosol] + phosphate [cytosol] | several | 3.6.3.17 | - | -
GLCt2pp: D-glucose transport in via proton symport, periplasmatic | D-glucose [periplasm] + H+ [periplasm] → D-glucose [cytosol] + H+ [cytosol] | several | - | - | -
GLU_Ltex: L-glutamate diffusion extracellular to periplasm | L-glutamate [extracellular space] ⇌ L-glutamate [periplasm] | several | - | - | -
GLUt2rpp: L-glutamate transport via proton symport, reversible, periplasmatic | L-glutamate [periplasm] + H+ [periplasm] ⇌ L-glutamate [cytosol] + H+ [cytosol] | several | - | - | -
GLUt4rpp: Na+/glutamate symport (reversible), periplasmatic | L-glutamate [periplasm] + Sodium [periplasm] ⇌ L-glutamate [cytosol] + Sodium [cytosol] | several | - | - | -
GLYBtex: glycine betaine diffusion extracellular to periplasm | glycine betaine [extracellular space] ⇌ glycine betaine [periplasm] | several | - | - | -
GLYBabcpp: Glycine betaine transport via ABC system, periplasmatic | ATP [cytosol] + glycine betaine [periplasm] + H2O [cytosol] → ADP [cytosol] + glycine betaine [cytosol] + H+ [cytosol] + phosphate [cytosol] | several | - | - | -
GLYCtex: Glycerol diffusion extracellular to periplasm | Glycerol [extracellular space] ⇌ Glycerol [periplasm] | several | - | - | -
GLYCtpp: Glycerol Transport via Channel, periplasmatic | Glycerol [cytosol] ⇌ Glycerol [periplasm] | several | - | - | -
GLYGN2tex: glycogen, structure 2 (glycogenin-1,6-{7[1,4-Glc], 4[1,4-Glc]}) diffusion extracellular to periplasm | glycogen, structure 2 (glycogenin-1,6-{7[1,4-Glc], 4[1,4-Glc]}) [extracellular space] ⇌ glycogen, structure 2 (glycogenin-1,6-{7[1,4-Glc], 4[1,4-Glc]}) [periplasm] | several | - | - | -
GLYGN4tex: glycogen, structure 4 (glycogenin-1,6-{2[1,4-Glc], [1,4-Glc]}) diffusion extracellular to periplasm | glycogen, structure 4 (glycogenin-1,6-{2[1,4-Glc], [1,4-Glc]}) [extracellular space] ⇌ glycogen, structure 4 (glycogenin-1,6-{2[1,4-Glc], [1,4-Glc]}) [periplasm] | several | - | - | -
GLYGN5tex: glycogen, structure 5 (glycogenin-2[1,4-Glc]) diffusion extracellular to periplasm | glycogen, structure 5 (glycogenin-2[1,4-Glc]) [extracellular space] ⇌ glycogen, structure 5 (glycogenin-2[1,4-Glc]) [periplasm] | several | - | - | -
GNCORE1tex: GlcNAc-alpha-1,4-Core 1 diffusion extracellular to periplasm | GlcNAc-alpha-1,4-Core 1 [extracellular space] ⇌ GlcNAc-alpha-1,4-Core 1 [periplasm] | several | - | - | -